Valine, Leucine, and Isoleucine Metabolism in an organism or community that the file does not name
Subsystem of 119 (SBRG/bigg_models), a genome-scale metabolic model of an organism or community that the file does not name. It holds 16 reactions and 15 genes.

reaction | equation | compartment | EC | gene rule | PMID
DHAD1: Dihydroxy-acid dehydratase (2,3-dihydroxy-3-methylbutanoate) | (R)-2,3-Dihydroxy-3-methylbutanoate → H2O + 3-Methyl-2-oxobutanoate | cytosol | 4.2.1.9 | BWG_3456 | -
IPPS: 2-isopropylmalate synthase | 3-Methyl-2-oxobutanoate + Acetyl-CoA + H2O → CoA + H+ + 3-Carboxy-3-hydroxy-4-methylpentanoate | cytosol | 2.3.3.13 | BWG_0070 | -
IPPMIb: 2-isopropylmalate hydratase | 2-Isopropylmaleate + H2O ⇌ 3-Carboxy-3-hydroxy-4-methylpentanoate | cytosol | 4.2.1.33 | BWG_0067 and BWG_0068 | -
VALTA: Valine transaminase | 2-Oxoglutarate + L-Valine ⇌ 3-Methyl-2-oxobutanoate + L-Glutamate | cytosol | 2.6.1.42, 2.6.1.6 | BWG_3455 | -
VPAMTr: Valine-pyruvate aminotransferase | 3-Methyl-2-oxobutanoate + L-Alanine ⇌ Pyruvate + L-Valine | cytosol | 2.6.1.66 | BWG_3262 | -
ACHBS: 2-aceto-2-hydroxybutanoate synthase | H+ + 2-Oxobutanoate + Pyruvate → CO2 + (S)-2-Aceto-2-hydroxybutanoate | cytosol | 2.2.1.6 | (BWG_3361 and BWG_3362) or (BWG_0073 and BWG_0074) | -
KARA2: Ketol-acid reductoisomerase (2-Acetolactate) | NADPH + H+ + (S)-2-Aceto-2-hydroxybutanoate ⇌ NADP+ + (R)-2,3-Dihydroxy-3-methylpentanoate | cytosol | 1.1.1.86 | BWG_3459 | -
DHAD2: Dihydroxy-acid dehydratase (2,3-dihydroxy-3-methylpentanoate) | (R)-2,3-Dihydroxy-3-methylpentanoate → H2O + (S)-3-Methyl-2-oxopentanoate | cytosol | 4.2.1.9 | BWG_3456 | -
ILETA: Isoleucine transaminase | 2-Oxoglutarate + L-Isoleucine ⇌ L-Glutamate + (S)-3-Methyl-2-oxopentanoate | cytosol | 2.6.1.42 | BWG_3455 | -
LEUTAi: Leucine transaminase (irreversible) | 4-Methyl-2-oxopentanoate + L-Glutamate → L-Leucine + 2-Oxoglutarate | cytosol | 2.6.1.42, 2.6.1.6, 2.6.1.67 | BWG_3455 or BWG_3767 | -
ACLS: Acetolactate synthase | 2 Pyruvate + H+ → CO2 + (S)-2-Acetolactate | cytosol | 2.2.1.6 | (BWG_3361 and BWG_3362) or (BWG_0073 and BWG_0074) | -
KARA1: Ketol-acid reductoisomerase (2,3-dihydroxy-3-methylbutanoate) | NADP+ + (R)-2,3-Dihydroxy-3-methylbutanoate ⇌ (S)-2-Acetolactate + H+ + NADPH | cytosol | 1.1.1.383, 1.1.1.86 | BWG_3459 | -
IPMD: 3-isopropylmalate dehydrogenase | NAD+ + 3-Carboxy-2-hydroxy-4-methylpentanoate → 3-Carboxy-4-methyl-2-oxopentanoate + H+ + NADH | cytosol | 1.1.1.85 | BWG_0069 | -
OMCDC: 2-Oxo-4-methyl-3-carboxypentanoate decarboxylation | 3-Carboxy-4-methyl-2-oxopentanoate + H+ → 4-Methyl-2-oxopentanoate + CO2 | cytosol | 1.1.1.85 | none (spontaneous) | -
IPPMIa: 3-isopropylmalate dehydratase | 3-Carboxy-2-hydroxy-4-methylpentanoate ⇌ 2-Isopropylmaleate + H2O | cytosol | 4.2.1.33 | BWG_0067 and BWG_0068 | -
THRD_L: L-threonine deaminase | L-Threonine → Ammonium + 2-Oxobutanoate | cytosol | 4.3.1.19 | BWG_2825 or BWG_3457 | -